Nicotinate and nicotinamide metabolism in Bifidobacterium breve (metagenomic species pangenome msp_0627)
Subsystem of Gut microbiome atlas model msp_0627, a genome-scale metabolic model of Bifidobacterium breve (metagenomic species pangenome msp_0627). It holds 18 reactions.
The model file names no subsystems; reactions are grouped by the subsystem or pathway that their identifiers have in BiGG, VMH, KEGG or MetaCyc, so a group may be only a fragment of its pathway.

reaction | equation | compartment | EC | gene rule | PMID
NAD+ phosphohydrolase | H2O + NAD -> AMP + Nicotinamide ribonucleotide | cytosol | 3.6.1.22, 3.6.1.9 | - | -
ATP:nicotinamide-nucleotide adenylyltransferase | ATP + Nicotinamide ribonucleotide <-> NAD + PPi | cytosol | 2.7.7.1, 2.7.7.18 | - | -
Nicotinamide-D-ribonucleotide amidohydrolase | H2O + Nicotinamide ribonucleotide -> NH3 + Nicotinate ribonucleotide | cytosol | 3.5.1.42 | - | -
Nicotinate D-ribonucleotide:pyrophosphate phosphoribosyltransferase | PPi + Nicotinate ribonucleotide <-> H+ + PRPP + Niacin | cytosol | 2.4.2.11 | - | -
Nicotinate-nucleotide:pyrophosphate phosphoribosyltransferase | CO2 + PPi + Nicotinate ribonucleotide <-> 2 H+ + PRPP + Quinolinate | cytosol | 2.4.2.19 | - | -
Nicotinate D-ribonucleoside:orthophosphate ribosyltransferase | Phosphate + Nicotinate D-ribonucleoside <-> Niacin + Ribose 1-phosphate | cytosol | 2.4.2.1 | - | -
N-Ribosylnicotinamide:orthophosphate ribosyltransferase | Phosphate + N-Ribosylnicotinamide <-> Nicotinamide + Ribose 1-phosphate | cytosol | 2.4.2.1 | - | -
Nicotinamide amidohydrolase | H2O + Nicotinamide -> NH3 + Niacin | cytosol | 3.5.1.19 | - | -
ATP:nicotinamide-nucleotide adenylyltransferase | ATP + Nicotinate ribonucleotide <-> PPi + Deamido-NAD | cytosol | 2.7.7.1, 2.7.7.18 | - | -
Deamido-NAD+:L-glutamine amido-ligase (AMP-forming) | H2O + ATP + L-Glutamine + Deamido-NAD -> NAD + PPi + AMP + L-Glutamate | cytosol | 6.3.5.1 | - | -
Deamino-NAD+ nucleotidohydrolase | H2O + Deamido-NAD -> AMP + Nicotinate ribonucleotide | cytosol | 3.6.1.9, 3.6.1.22 | - | -
Nicotinate D-ribonucleotide phosphohydrolase | H2O + Nicotinate ribonucleotide -> Phosphate + H+ + Nicotinate D-ribonucleoside | cytosol | 3.1.3.5 | - | -
Nicotinamide ribonucleotide phosphohydrolase | H2O + Nicotinamide ribonucleotide -> Phosphate + H+ + N-Ribosylnicotinamide | cytosol | 3.1.3.5 | - | -
N-Ribosylnicotinamide ribohydrolase | H2O + N-Ribosylnicotinamide -> H+ + D-Ribose + Nicotinamide | cytosol | 3.2.2.1 | - | -
ATP:NAD+ 2'-phosphotransferase | ATP + NAD -> NADP + ADP | cytosol | 2.7.1.23 | - | -
NADPH:NAD+ oxidoreductase (B-specific) | NAD + NADPH <-> NADH + NADP | cytosol | 1.6.1.1, 1.6.1.2 | - | -
L-aspartate oxidase | O2 + L-Aspartate -> H2O2 + H+ + Iminoaspartate | cytosol | 1.4.3.16 | - | -
quinolinate synthase | Glycerone-phosphate + Iminoaspartate -> 2 H2O + Phosphate + H+ + Quinolinate | cytosol | 2.5.1.72 | - | -